Cardiolipin Biosynthesis CL(16:1(9Z)/18:1(11Z)/18:1(11Z)/18:1(11Z)) (SMP0093117, PW094138)

Organism: Rattus norvegicus
Category: Metabolic

Summary
Cardiolipin (CL) is an important component of the inner mitochondrial membrane where it constitutes about 20% of the total lipid composition. It is essential for the optimal function of numerous enzymes that are involved in mitochondrial energy metabolism (Wikipedia). Cardiolipin biosynthesis occurs mainly in the mitochondria, but there also exists an alternative synthesis route for CDP-diacylglycerol that takes place in the endoplasmic reticulum. This second route may supplement this pathway. All membrane-localized enzymes are coloured dark green in the image. First, dihydroxyacetone phosphate (or glycerone phosphate) from glycolysis is used by the cytosolic enzyme glycerol-3-phosphate dehydrogenase [NAD(+)] to synthesize sn-glycerol 3-phosphate. Second, the mitochondrial outer membrane enzyme glycerol-3-phosphate acyltransferase esterifies an acyl-group to the sn-1 position of sn-glycerol 3-phosphate to form 1-acyl-sn-glycerol 3-phosphate (lysophosphatidic acid or LPA). Third, the enzyme 1-acyl-sn-glycerol-3-phosphate acyltransferase converts LPA into phosphatidic acid (PA or 1,2-diacyl-sn-glycerol 3-phosphate) by esterifying an acyl-group to the sn-2 position of the glycerol backbone. PA is then transferred to the inner mitochondrial membrane to continue cardiolipin synthesis. Fourth, magnesium-dependent phosphatidate cytidylyltransferase catalyzes the conversion of PA into CDP-diacylglycerol. Fifth, CDP-diacylglycerol--glycerol-3-phosphate 3-phosphatidyltransferase synthesizes phosphatidylglycerophosphate (PGP). Sixth, phosphatidylglycerophosphatase and protein-tyrosine phosphatase dephosphorylates PGP to form phosphatidylglycerol (PG). Last, cardiolipin synthase catalyzes the synthesis of cardiolipin by transferring a phosphatidyl group from a second CDP-diacylglycerol to PG. It requires a divalent metal cation cofactor.

Steps
1. NADH + Dihydroxyacetone phosphate + Hydrogen Ion => NAD + Glycerol 3-phosphate; enzyme: Glycerol-3-phosphate dehydrogenase [NAD(+)], cytoplasmic (Gpd1l)
2. Palmitoleyl-CoA + Glycerol 3-phosphate => Coenzyme A + LPA(16:1(9Z)/0:0); enzyme: Glycerol-3-phosphate acyltransferase 2, mitochondrial (Gpat2)
3. LPA(16:1(9Z)/0:0) + cis-Vaccenoyl-CoA => Coenzyme A + PA(16:1(9Z)/18:1(11Z)); enzyme: 1-acylglycerol-3-phosphate O-acyltransferase 1
4. Transport: PA(16:1(9Z)/18:1(11Z)) [Mitochondrial Outer Membrane] => PA(16:1(9Z)/18:1(11Z)) [Mitochondrial Inner Membrane]
5. PA(16:1(9Z)/18:1(11Z)) + Cytidine triphosphate => CDP-DG(16:1(9Z)/18:1(11Z)) + Pyrophosphate; enzyme: Phosphatidate cytidylyltransferase (Cds2); EC 2.7.7.41
6. CDP-DG(16:1(9Z)/18:1(11Z)) + Glycerol 3-phosphate => Cytidine monophosphate + PGP(16:1(9Z)/18:1(11Z)); enzyme: CDP-diacylglycerol--glycerol-3-phosphate 3-phosphatidyltransferase (Pgs1); EC 2.7.8.5
7. Water + PGP(16:1(9Z)/18:1(11Z)) => PG(16:1(9Z)/18:1(11Z)) + Phosphate; enzyme: Phosphatidylglycerophosphatase and protein-tyrosine phosphatase 1 (Ptpmt1)
8. PG(16:1(9Z)/18:1(11Z)) + CDP-DG(18:1(11Z)/18:1(11Z)) => Cytidine monophosphate + CL(16:1(9Z)/18:1(11Z)/18:1(11Z)/18:1(11Z)); enzyme: Cardiolipin synthase (CMP-forming) (Crls1)

Linked pathways
Glycolysis via Dihydroxyacetone phosphate

Proteins
Phosphatidate cytidylyltransferase (Cds2, G3V8W2); Phosphatidylglycerophosphatase and protein-tyrosine phosphatase 1 (Ptpmt1, G3V7B6); CDP-diacylglycerol--glycerol-3-phosphate 3-phosphatidyltransferase (Pgs1, D4A5W8); Cardiolipin synthase (CMP-forming) (Crls1, Q5U2V5); Glycerol-3-phosphate dehydrogenase [NAD(+)] (Gpd1l, D3ZAP9); Glycerol-3-phosphate acyltransferase 2, mitochondrial (Gpat2, D3ZI76); 1-acylglycerol-3-phosphate O-acyltransferase 1

Metabolites
CDP-DG(16:1(9Z)/18:1(11Z)); CDP-DG(18:1(11Z)/18:1(11Z)); CL(16:1(9Z)/18:1(11Z)/18:1(11Z)/18:1(11Z)); Coenzyme A; Cytidine monophosphate; Cytidine triphosphate; Dihydroxyacetone phosphate; Glycerol 3-phosphate; Hydrogen Ion; LPA(16:1(9Z)/0:0); NAD; NADH; PA(16:1(9Z)/18:1(11Z)); PG(16:1(9Z)/18:1(11Z)); PGP(16:1(9Z)/18:1(11Z)); Palmitoleyl-CoA; Phosphate; Pyrophosphate; Water; cis-Vaccenoyl-CoA